EMBL GEMs Lactobacillus versmoldensis DSM 14857 KCTC 3814: Aromatic Compounds Degradation, B Ketoadipate pathway
Organism: Lactobacillus versmoldensis DSM 14857 KCTC 3814
6 reactions and 2 genes.
The model file names no subsystems; reactions are grouped by the subsystem or pathway that their identifiers have in BiGG, VMH, KEGG or MetaCyc, so a group may be only a fragment of its pathway.

1. Dehydroshikimate dehydratase, EC 4.2.1.118
   3-Dehydroshikimate => H2O + 3,4-Dihydroxybenzoate  (cytosol)

2. Protocatechuate 3 4 dioxygenase, EC 1.13.11.3
   O2 + 3,4-Dihydroxybenzoate => 2 H+ + Cis,cis-Butadiene-1,2,4-tricarboxylate  (cytosol)

3. MUCCY kt, EC 5.5.1.2
   H+ + Cis,cis-Butadiene-1,2,4-tricarboxylate => 4-Carboxymuconolactone  (cytosol)

4. 4CMLCL kt, EC 4.1.1.44
   H+ + 4-Carboxymuconolactone => CO2 + 5-Oxo-4,5-dihydrofuran-2-acetate  (cytosol)
   Genes: WP_010625168.1

5. 3-oxoadipate enol-lactone hydrolase, EC 3.1.1.24
   H2O + 5-Oxo-4,5-dihydrofuran-2-acetate => H+ + 3-Oxoadipate  (cytosol)
   Genes: WP_010624223.1

6. 3-oxoadipate CoA-transferase, EC 2.8.3.6
   Succinyl-CoA + 3-Oxoadipate => 3-Oxoadipyl-CoA + Succinate  (cytosol)